Leptolyngbya_sp.O-77 (paromita98/RECONSTRUCTION-OF-GENOME-SCALE-METABOLIC-MODEL): pentose phosphate pathway (partial)
Organism: an organism or community that the file does not name
11 reactions and 2 genes.

1. D-Ribulose-5-phosphate 3-epimerase, EC 5.1.3.1
   D-Ribulose5-phosphate <=> D-Xylulose5-phosphate  (cytosol)
   Genes: NZ_AP017367_1_923663_924346

2. D-Fructose 6-phosphate:D-glyceraldehyde-3-phosphate glycolaldehyde transferase, EC 2.2.1.1
   D-fructose-6-phosphate + Glyceraldehyde3-phosphate <=> D-Xylulose5-phosphate + D-Erythrose4-phosphate  (cytosol)
   Genes: NZ_AP017367_1_3904138_3906129

3. Sedoheptulose-7-phosphate:D-glyceraldehyde-3-phosphate glycolaldehyde transferase, EC 2.2.1.1
   Glyceraldehyde3-phosphate + Sedoheptulose7-phosphate <=> ribose-5-phosphate + D-Xylulose5-phosphate  (cytosol)
   Genes: NZ_AP017367_1_3904138_3906129

4. sedoheptulose-7-phosphate:D-glyceraldehyde-3-phosphate glycolaldehydetransferase, EC 2.2.1.1
   ribose-5-phosphate + Aminofructose 6-phosphate <=> Sedoheptulose7-phosphate + Iminoerythrose 4-phosphate  (cytosol)
   Genes: NZ_AP017367_1_3904138_3906129

5. D-Sedoheptulose-7-phosphate:thiamin diphosphate glycolaldehydetransferase, EC 2.2.1.1
   TPP + Sedoheptulose7-phosphate <=> ribose-5-phosphate + 2-(1,2-Dihydroxyethyl)-TPP  (cytosol)
   Genes: NZ_AP017367_1_3904138_3906129

6. D-xylulose-5-phosphate:thiamin diphosphate glycolaldehydetransferase, EC 2.2.1.1
   TPP + D-Xylulose5-phosphate <=> Glyceraldehyde3-phosphate + 2-(1,2-Dihydroxyethyl)-TPP  (cytosol)
   Genes: NZ_AP017367_1_3904138_3906129

7. Sedoheptulose-7-phosphate:D-glyceraldehyde-3-phosphate glycolaldehyde transferase, EC 2.2.1.1
   Glyceraldehyde3-phosphate + Sedoheptulose7-phosphate <=> D-Xylulose5-phosphate + alpha-D-Ribose 5-phosphate  (cytosol)
   Genes: NZ_AP017367_1_3904138_3906129

8. beta-D-Fructose 6-phosphate:D-glyceraldehyde-3-phosphate glycolaldehyde transferase, EC 2.2.1.1
   Glyceraldehyde3-phosphate + 6-O-phosphonato-beta-D-fructofuranose <=> D-Xylulose5-phosphate + D-Erythrose4-phosphate  (cytosol)
   Genes: NZ_AP017367_1_3904138_3906129

9. sedoheptulose-7-phosphate:D-glyceraldehyde-3-phosphate glycolaldehydetransferase, EC 2.2.1.1
   Aminofructose 6-phosphate + alpha-D-Ribose 5-phosphate <=> Sedoheptulose7-phosphate + Iminoerythrose 4-phosphate  (cytosol)
   Genes: NZ_AP017367_1_3904138_3906129

10. D-Sedoheptulose-7-phosphate:thiamin diphosphate glycolaldehydetransferase, EC 2.2.1.1
   TPP + Sedoheptulose7-phosphate <=> 2-(1,2-Dihydroxyethyl)-TPP + alpha-D-Ribose 5-phosphate  (cytosol)
   Genes: NZ_AP017367_1_3904138_3906129

11. Ribulose Phosphate 3 Epimerase, EC 5.1.3.1
   L-ribulose-5-phosphate <=> L-Xylulose 5-phosphate  (cytosol)
   Genes: NZ_AP017367_1_923663_924346